One carbon pool by folate in Acinetobacter baumannii
Subsystem of KBase model GCF_000746645.1, a genome-scale metabolic model of Acinetobacter baumannii. It holds 7 reactions and 5 genes.
The model file names no subsystems; reactions are grouped by the subsystem or pathway that their identifiers have in BiGG, VMH, KEGG or MetaCyc, so a group may be only a fragment of its pathway.

1. 5-methyltetrahydrofolate:NADP+ oxidoreductase (rxn00910_c0), EC 1.5.1.20
   NADP + 5-Methyltetrahydrofolate ⇌ NADPH + H+ + 5-10-Methylenetetrahydrofolate  (cytosol)
   Genes: IX87_RS07850 and IX87_RS19950

2. 5,10-methylenetetrahydrofolate:NADP+ oxidoreductase (rxn00907_c0), EC 1.5.1.5
   NADP + 5-10-Methylenetetrahydrofolate ⇌ NADPH + 5-10-Methenyltetrahydrofolate  (cytosol)
   Genes: IX87_RS09690

3. 5,10-Methenyltetrahydrofolate 5-hydrolase(decyclizing) (rxn01211_c0), EC 3.5.4.9
   H2O + 5-10-Methenyltetrahydrofolate ⇌ H+ + 10-Formyltetrahydrofolate  (cytosol)
   Genes: IX87_RS09690

4. 5-methyltetrahydrofolate:NAD+ oxidoreductase (rxn04954_c0), EC 1.5.1.20
   NAD + 5-Methyltetrahydrofolate ⇌ NADH + H+ + 5-10-Methylenetetrahydrofolate  (cytosol)
   Genes: IX87_RS19950 and IX87_RS07850

5. 5-Formyltetrahydrofolate cyclo-ligase (ADP-forming) (rxn01653_c0), EC 6.3.3.2
   ATP + 5-Formyltetrahydrofolate → ADP + Phosphate + 5-10-Methenyltetrahydrofolate  (cytosol)
   Genes: IX87_RS00300

6. 5,6,7,8-Tetrahydrofolate:NADP+ oxidoreductase (rxn00686_c0), EC 1.5.1.3
   NADP + Tetrahydrofolate ⇌ NADPH + H+ + Dihydrofolate  (cytosol)
   Genes: IX87_RS16560

7. Dihydrofolate:NADP+ oxidoreductase (rxn01602_c0), EC 1.5.1.3
   NADP + Dihydrofolate ⇌ NADPH + H+ + Folate  (cytosol)
   Genes: IX87_RS16560

Genes: IX87_RS07850, IX87_RS19950, IX87_RS09690, IX87_RS00300, IX87_RS16560